Valine, leucine, and isoleucine metabolism in Bifidobacterium dentium ATCC 27679
Subsystem of AGORA2 Bifidobacterium dentium ATCC 27679, a genome-scale metabolic model of Bifidobacterium dentium ATCC 27679, version 2.01. It holds 24 reactions and 20 genes.

reaction | equation | compartment | EC | gene rule | PMID
dihydroxy-acid dehydratase (2,3-dihydroxy-3-methylbutanoate) | (R)-2,3-Dihydroxy-3-methylbutanoate -> 3-methyl-2-oxobutanoate + Water | cytosol | 4.2.1.9 | 871562.3.2057.peg | -
3-methyl-2-oxobutanoate synthase | 3-Carboxy-3-hydroxy-4-methylpentanoate + Coenzyme A + proton <-> 3-methyl-2-oxobutanoate + Acetyl-CoA + Water | cytosol | 2.3.3.13, 4.1.3.12 | 871562.3.466.peg | -
Valine Transaminase | 2-Oxoglutarate + L-valine <-> 3-methyl-2-oxobutanoate + L-glutamate | cytosol | 2.6.1.42, 2.6.1.6 | 871562.3.1606_18.peg | -
Isoleucine Transaminase | 2-Oxoglutarate + L-isoleucine <-> 3-methyl-2-oxopentanoate + L-glutamate | cytosol | 2.6.1.42 | 871562.3.1606_18.peg | -
2-oxoisovalerate dehydrogenase (acylating; 3-methyl-2-oxopentanoate) | 3-methyl-2-oxopentanoate + Coenzyme A + Nicotinamide adenine dinucleotide -> 2-methylbutanoyl-CoA(4-) + Carbon dioxide + Nicotinamide adenine dinucleotide - reduced | cytosol | 1.2.1.25 | - | -
Leucine Transaminase | 2-Oxoglutarate + L-leucine <-> 4-methyl-2-oxopentanoate + L-glutamate | cytosol | 2.6.1.42, 2.6.1.6, 2.6.1.67 | 871562.3.1606_18.peg | -
2-oxoisovalerate dehydrogenase (acylating; 4-methyl-2-oxopentaoate) | 4-methyl-2-oxopentanoate + Coenzyme A + Nicotinamide adenine dinucleotide <-> Carbon dioxide + Isovaleryl-CoA + Nicotinamide adenine dinucleotide - reduced | cytosol | 1.2.1.25 | - | -
3 hydroxyisobutyrate dehydrogenase | 3-hydroxy-2-methylpropanoate + Nicotinamide adenine dinucleotide -> 2-methyl-3-oxopropanoate + proton + Nicotinamide adenine dinucleotide - reduced | cytosol | 1.1.1.31 | WP_003839729.1 | -
(2R,3S)-3-methylmalate:NAD+ oxidoreductase | D-erythro-3-Methylmalate + Nicotinamide adenine dinucleotide -> 2-Oxobutanoate + Carbon dioxide + Nicotinamide adenine dinucleotide - reduced | cytosol | - | 871562.3.991.peg | -
(S)-2-Aceto-2-hydroxybutanoate pyruvate-lyase (carboxylating) | 2-Oxobutanoate + Hydroxy ethyl Thiamin diphosphate <-> (S)-2-Aceto-2-hydroxybutanoate + Thiamine diphosphate | cytosol | 2.2.1.6 | 871562.3.386_6.peg or 871562.3.387_7.peg | -
(S)-2-Aceto-2-hydroxybutanoate isomerase | (S)-2-Aceto-2-hydroxybutanoate <-> (R)-3-Hydroxy-3-methyl-2-oxopentanoate | cytosol | 1.1.1.86, 5.4.99.3 | (HMPREF0168_RS08785 or WP_003837949.1 or WP_003837951.1 or HMPREF0168_RS08790) or (WP_003837951.1 or HMPREF0168_RS08790 or HMPREF0168_RS08785 or WP_003837949.1) | -
(R)-2,3-Dihydroxy-3-methylpentanoate:NADP+ oxidoreductase | (R)-2,3-Dihydroxy-3-methylpentanoate + Nicotinamide adenine dinucleotide phosphate <-> (R)-3-Hydroxy-3-methyl-2-oxopentanoate + proton + Nicotinamide adenine dinucleotide phosphate - reduced | cytosol | 1.1.1.86 | (WP_003837949.1 or HMPREF0168_RS08785 or HMPREF0168_RS08790 or WP_003837951.1) or (WP_003837949.1 or HMPREF0168_RS08785 or HMPREF0168_RS08790 or WP_003837951.1) | -
ketol-acid reductoisomerase (2-Acetolactate) | (S)-2-Aceto-2-hydroxybutanoate + proton + Nicotinamide adenine dinucleotide phosphate - reduced <-> (R)-2,3-Dihydroxy-3-methylpentanoate + Nicotinamide adenine dinucleotide phosphate | cytosol | 1.1.1.86 | 871562.3.577.peg or 871562.3.578.peg | -
Dihydroxy-acid dehydratase (2,3-dihydroxy-3-methylpentanoate) | (R)-2,3-Dihydroxy-3-methylpentanoate -> 3-methyl-2-oxopentanoate + Water | cytosol | 4.2.1.9 | 871562.3.2057.peg | -
pyruvatethiamin diphosphate acetaldehydetransferase | proton + Pyruvate + Thiamine diphosphate -> Carbon dioxide + Hydroxy ethyl Thiamin diphosphate | cytosol | 2.2.1.6 | ((HMPREF0168_RS07825 or WP_003837563.1) and (HMPREF0168_RS07820 or WP_003842737.1)) or WP_003843032.1 | -
2-Acetolactate pyruvate-lyase (carboxylating) | (S)-2-Acetolactate + Thiamine diphosphate <-> Hydroxy ethyl Thiamin diphosphate + Pyruvate | cytosol | 2.2.1.6 | 871562.3.386_6.peg or 871562.3.387_7.peg | -
acetolactate synthase | proton + 2 Pyruvate -> (S)-2-Acetolactate + Carbon dioxide | cytosol | 2.2.1.6 | WP_003843032.1 | -
(S)-2-Acetolactate isomerase | (S)-2-Acetolactate <-> 2-Oxo-3-hydroxyisovalerate | cytosol | 5.4.99.3, 1.1.1.86 | 871562.3.577.peg or 871562.3.578.peg | -
ketol-acid reductoisomerase (2,3-dihydroxy-3-methylbutanoate) | (R)-2,3-Dihydroxy-3-methylbutanoate + Nicotinamide adenine dinucleotide phosphate <-> 2-Oxo-3-hydroxyisovalerate + proton + Nicotinamide adenine dinucleotide phosphate - reduced | cytosol | 1.1.1.86 | 871562.3.577.peg or 871562.3.578.peg | -
ketol-acid reductoisomerase (2,3-dihydroxy-3-methylbutanoate) | (R)-2,3-Dihydroxy-3-methylbutanoate + Nicotinamide adenine dinucleotide phosphate <-> (S)-2-Acetolactate + proton + Nicotinamide adenine dinucleotide phosphate - reduced | cytosol | 1.1.1.86 | 871562.3.577.peg or 871562.3.578.peg | -
3-isopropylmalate dehydrogenase (EC 1.1.1.85) | 3-Carboxy-2-hydroxy-4-methylpentanoate + Nicotinamide adenine dinucleotide <-> 3-Carboxy-4-methyl-2-oxopentanoate + proton + Nicotinamide adenine dinucleotide - reduced | cytosol | 1.1.1.85 | 871562.3.991.peg | -
2-Oxo-4-methyl-3-carboxypentanoate decarboxylation | 3-Carboxy-4-methyl-2-oxopentanoate + proton -> 4-methyl-2-oxopentanoate + Carbon dioxide | cytosol | 1.1.1.85 | - | -
3-isopropylmalate dehydratase | 3-Carboxy-2-hydroxy-4-methylpentanoate <-> 2-Isopropylmaleate + Water | cytosol | 4.2.1.33 | 871562.3.432_16.peg or 871562.3.433_15.peg | -
2-isopropylmalate hydratase | 2-Isopropylmaleate + Water <-> 3-Carboxy-3-hydroxy-4-methylpentanoate | cytosol | 4.2.1.33 | 871562.3.432_16.peg or 871562.3.433_15.peg | -